Pyrimidine metabolism in Corynebacterium maris DSM 45190
Subsystem of KBase model GCF_000442645.1, a genome-scale metabolic model of Corynebacterium maris DSM 45190. It holds 32 reactions and 30 genes.
The model file names no subsystems; reactions are grouped by the subsystem or pathway that their identifiers have in BiGG, VMH, KEGG or MetaCyc, so a group may be only a fragment of its pathway.

1. ATP:CMP phosphotransferase, EC 2.7.4.14, 2.7.4.25
   ATP + CMP + H+ <=> ADP + CDP  (cytosol)
   Genes: B841_RS06610

2. 2'-Deoxycytidine diphosphate:oxidized-thioredoxin 2'-oxidoreductase, EC 1.17.4.1
   CDP + trdrd => H2O + dCDP + trdox  (cytosol)
   Genes: B841_RS10870 and B841_RS10865 and B841_RS09685

3. ATP:dCDP phosphotransferase, EC 2.7.4.6
   ATP + dCDP <=> ADP + dCTP  (cytosol)
   Genes: B841_RS10185

4. dCTP aminohydrolase, EC 3.5.4.13
   H2O + H+ + dCTP => NH3 + dUTP  (cytosol)
   Genes: B841_RS12060

5. ATP:dUDP phosphotransferase, EC 2.7.4.6
   ATP + dUDP <=> ADP + dUTP  (cytosol)
   Genes: B841_RS10185

6. dUTP nucleotidohydrolase, EC 3.6.1.19, 3.6.1.23
   H2O + dUTP => PPi + 2 H+ + dUMP  (cytosol)
   Genes: B841_RS07660

7. ATP:deoxyuridine 5'-phosphotransferase, EC 2.7.1.21
   ATP + Deoxyuridine <=> ADP + H+ + dUMP  (cytosol)
   Genes: B841_RS04970

8. 2'-Deoxyuridine 5'-monophosphate phosphohydrolase, EC 3.1.3.5
   H2O + dUMP => Phosphate + Deoxyuridine  (cytosol)
   Genes: B841_RS11155 and B841_RS07460

9. 5,10-Methylenetetrahydrofolate:dUMP C-methyltransferase, EC 2.1.1.45
   5-10-Methylenetetrahydrofolate + dUMP => dTMP + Dihydrofolate  (cytosol)
   Genes: B841_RS03990

10. Thymidylate 5'-phosphohydrolase, EC 3.1.3.35, 3.1.3.5
   H2O + dTMP => Phosphate + Thymidine  (cytosol)
   Genes: B841_RS11155 and B841_RS07460

11. ATP:thymidine 5'-phosphotransferase, EC 2.7.1.21
   ATP + Thymidine <=> ADP + H+ + dTMP  (cytosol)
   Genes: B841_RS04970

12. ATP:dTMP phosphotransferase, EC 2.7.4.12, 2.7.4.13, 2.7.4.9
   ATP + H+ + dTMP <=> ADP + dTDP  (cytosol)
   Genes: B841_RS03515

13. ATP:dTDP phosphotransferase, EC 2.7.4.6
   ATP + dTDP <=> ADP + TTP  (cytosol)
   Genes: B841_RS10185

14. ATP:dCMP phosphotransferase, EC 2.7.4.14, 2.7.4.25
   ATP + H+ + dCMP <=> ADP + dCDP  (cytosol)
   Genes: B841_RS06610

15. NADPH:oxidized-thioredoxin oxidoreductase, EC 1.6.4.5, 1.8.1.9
   NADPH + H+ + trdox <=> NADP + trdrd  (cytosol)
   Genes: B841_RS12945 and B841_RS04920 and B841_RS06135

16. 2'-Deoxyuridine 5'-triphosphate:oxydized-thioredoxin 2'-oxidoreductase, EC 1.17.4.2
   CTP + trdrd => H2O + dCTP + trdox  (cytosol)
   Genes: B841_RS10630

17. 2'-Deoxyuridine 5'-triphosphate:oxydized-thioredoxin 2'-oxidoreductase, EC 1.17.4.2
   UTP + trdrd => H2O + dUTP + trdox  (cytosol)
   Genes: B841_RS10630

18. 2'-Deoxyuridine 5'-diphosphate:oxidized-thioredoxin 2'-oxidoreductase, EC 1.17.4.1
   UDP + trdrd => H2O + dUDP + trdox  (cytosol)
   Genes: B841_RS10870 and B841_RS10865 and B841_RS09685

19. ATP:CDP phosphotransferase, EC 2.7.4.6
   ATP + CDP <=> ADP + CTP  (cytosol)
   Genes: B841_RS10185

20. CTP aminohydrolase, EC 3.5.4.13
   H2O + CTP + H+ => NH3 + UTP  (cytosol)
   Genes: B841_RS12060

21. ATP:UDP phosphotransferase, EC 2.7.4.6
   ATP + UDP <=> ADP + UTP  (cytosol)
   Genes: B841_RS10185

22. 2'-Deoxycytidine 5'-monophosphate phosphohydrolase, EC 3.1.3.-, 3.1.3.5
   H2O + dCMP => Phosphate + Deoxycytidine  (cytosol)
   Genes: B841_RS11155 and B841_RS07460

23. Orotidine-5'-phosphate:diphosphate phospho-alpha-D-ribosyl-transferase, EC 2.4.2.10
   PRPP + Orotate => PPi + H+ + Orotidylic acid  (cytosol)
   Genes: B841_RS11815

24. orotidine-5'-phosphate carboxy-lyase (UMP-forming), EC 4.1.1.23
   H+ + Orotidylic acid => CO2 + UMP  (cytosol)
   Genes: B841_RS07280

25. Uridine 5'-monophosphate phosphohydrolase, EC 3.1.3.5
   H2O + UMP => Phosphate + Uridine  (cytosol)
   Genes: B841_RS11155 and B841_RS07460

26. (S)-Dihydroorotate amidohydrolase, EC 3.5.2.3
   H2O + S-Dihydroorotate <=> H+ + N-Carbamoyl-L-aspartate  (cytosol)
   Genes: B841_RS07295

27. Cytidine-5'-monophosphate phosphohydrolase, EC 3.1.3.5, 3.1.3.91
   H2O + CMP => Phosphate + Cytidine  (cytosol)
   Genes: B841_RS11155 and B841_RS07460

28. ITP:cytidine 5'-phosphotransferase, EC 2.7.1.48
   ITP + Cytidine <=> CMP + H+ + IDP  (cytosol)
   Genes: B841_RS06610

29. uracil hydro-lyase (adding D-ribose 5-phosphate;pseudouridine-5'-phosphate-forming), EC 3.2.-.-, 4.2.1.70
   Uracil + ribose-5-phosphate => H2O + Pseudouridine 5'-phosphate  (cytosol)
   Genes: (B841_RS08075 and B841_RS02745) or (B841_RS05295 and B841_RS06605 and B841_RS12420 and B841_RS08810)

30. UMP:diphosphate phospho-alpha-D-ribosyltransferase, EC 2.4.2.9
   Uracil + PRPP => PPi + H+ + UMP  (cytosol)
   Genes: B841_RS03195 and B841_RS07305

31. hydrogen-carbonate:L-glutamine amido-ligase (ADP-forming, carbamate-phosphorylating), EC 6.3.5.5
   H2O + 2 ATP + L-Glutamine + H2CO3 => 2 ADP + Phosphate + L-Glutamate + 2 H+ + Carbamoylphosphate  (cytosol)
   Genes: B841_RS07290 and B841_RS07285

32. Carbamoyl-phosphate:L-aspartate carbamoyltransferase, EC 2.1.3.2
   L-Aspartate + Carbamoylphosphate => Phosphate + H+ + N-Carbamoyl-L-aspartate  (cytosol)
   Genes: B841_RS07300